BiGGr 562_15193: Unassigned
Organism: Escherichia coli (genome 562.15193)
26 reactions and 35 genes.

1. HCO3 equilibration reaction (H2CO3D)
   carbon dioxide + water <-> hydrogencarbonate + hydron  (cytosol)
   Genes: EGCKKBID_03671
   Rhea 10748

2. superoxide dismutase (SPODM_1)
   2 hydron + 2 superoxide -> hydrogen peroxide + dioxygen  (cytosol)
   Genes: EGCKKBID_02941 or EGCKKBID_00566
   Rhea 20696

3. uricase (URIC), EC 1.7.3.3
   2 water + dioxygen + 7H-purine-2,6,8-triol -> 1-(5-hydroxy-2-oxo-2,3-dihydroimidazol-4-yl)urea + carbon dioxide + hydrogen peroxide  (cytosol)

4. NADH peroxidase (NADHPO), EC 1.11.1.1
   hydrogen peroxide + hydron + NADH(2-) -> 2 water + NAD(1-)  (cytosol)
   Genes: EGCKKBID_04130 and EGCKKBID_04129
   Rhea 18509

5. betaine-aldehyde dehydrogenase (BETALDHx), EC 1.2.1.8
   betaine aldehyde + water + NAD(1-) -> glycine betaine + 2 hydron + NADH(2-)  (cytosol)
   Genes: EGCKKBID_03874
   Rhea 15305

6. choline dehydrogenase (CHOLD), EC 1.1.1, 1.1.1.1
   choline + NAD(1-) -> betaine aldehyde + hydron + NADH(2-)  (cytosol)
   Genes: EGCKKBID_03873
   Rhea 33051

7. betaine-aldehyde dehydrogenase (BETALDHy), EC 1.2.1.8
   betaine aldehyde + water + NADP(3-) -> glycine betaine + 2 hydron + NADPH(4-)  (cytosol)
   Genes: EGCKKBID_03874
   Rhea 30067

8. Flavodoxin reductase (NADPH) (__Ecoli_panGEMs__FLDR2)
   2 Flavodoxin semi oxidized + NADPH(4-) -> 2 Flavodoxin reduced + hydron + NADP(3-)  (cytosol)
   Genes: (EGCKKBID_02957 and EGCKKBID_01901) or (EGCKKBID_02957 and EGCKKBID_04210)

9. Cyanide sulfurtransferase (__Ecoli_panGEMs__CYANST)
   Thiosulfate + hydrogen cyanide -> hydron + sulfite + thiocyanate  (cytosol)
   Genes: EGCKKBID_02424 or EGCKKBID_01655 or EGCKKBID_01554

10. catalase (CAT), EC 1.11.1.21, 1.11.1.6
   2 hydrogen peroxide -> 2 water + dioxygen  (cytosol)
   Genes: EGCKKBID_00641 or EGCKKBID_02977
   Rhea 20309

11. superoxide dismutase (SPODMpp), EC 1.15.1.1
   2 hydron + 2 superoxide -> hydrogen peroxide + dioxygen  (periplasm)
   Genes: EGCKKBID_00557
   Rhea 20696

12. Phosphonate hydrogenase (periplasm) (PPTHpp)
   water + hydrogenphosphite -> dihydrogen + hydrogenphosphate  (periplasm)
   Genes: EGCKKBID_03927

13. Glutaredoxin reductase (__Ecoli_panGEMs__GRXR)
   Glutaredoxin (oxidized) + 2 glutathionate(1-) -> Glutaredoxin (reduced) + glutathione disulfide(2-)  (cytosol)
   Genes: EGCKKBID_04649 or EGCKKBID_02622 or EGCKKBID_00564

14. Trans-aconitate methyltransferase (ACONMT), EC 2.1.1.144
   trans-aconitate(3-) + (S)-S-adenosyl-L-methionine -> (2E)-3-(methoxycarbonyl)pent-2-enedioate(2-) + S-adenosyl-L-homocysteine zwitterion  (cytosol)
   Genes: EGCKKBID_00465

15. Selenophosphate synthase (__Ecoli_panGEMs__SELNPS)
   ATP(4-) + water + selanide -> Selenophosphate + adenosine 5'-monophosphate(2-) + hydrogenphosphate  (cytosol)
   Genes: EGCKKBID_00672

16. Apolipoprotein N-acyltransferase (phosphatidylethanolamine, periplasm) (__Ecoli_panGEMs__ALPATE160pp)
   Applipoprotein + 1,2-dihexadecanoyl-sn-glycero-3-phosphoethanolamine zwitterion -> 2-hexadecanoyl-sn-glycero-3-phosphoethanolamine zwitterion + Lipoprotein  (periplasm)
   Genes: EGCKKBID_00588 and EGCKKBID_04177

17. Apolipoprotein N-acyltransferase (phosphatidylglycerol, periplasm) (__Ecoli_panGEMs__ALPATG160pp)
   Applipoprotein + Phosphatidylglycerol (dihexadecanoyl, n-C16:0) -> 2-Acyl-sn-glycero-3-phosphoglycerol (n-C16:0) + Lipoprotein  (periplasm)
   Genes: EGCKKBID_00588 and EGCKKBID_04177

18. Hydrogen peroxide reductase (thioredoxin) (__Ecoli_panGEMs__THIORDXi)
   Reduced thioredoxin + hydrogen peroxide -> Oxidized thioredoxin + 2 water  (cytosol)
   Genes: (EGCKKBID_02793 and EGCKKBID_01521) or EGCKKBID_00621 or (EGCKKBID_01609 and EGCKKBID_01521)

19. DsbC:glutathione thiotransferase (__Ecoli_panGEMs__DSBCGT)
   Protein disulfide isomerase II (oxidized) + 2 glutathionate(1-) -> Protein disulfide isomerase II (reduced) + glutathione disulfide(2-)  (periplasm)
   Genes: EGCKKBID_01899

20. DsbG:glutathione thiotransferase (__Ecoli_panGEMs__DSBGGT)
   Periplasmic disulfide isomerase/thiol-disulphide oxidase (oxidized) + 2 glutathionate(1-) -> Periplasmic disulfide isomerase/thiol-disulphide oxidase (reduced) + glutathione disulfide(2-)  (periplasm)
   Genes: EGCKKBID_04128

21. DsbA protein reoxidation reaction (aerobic) (__Ecoli_panGEMs__DSBAO1)
   Periplasmic protein disulfide isomerase I (reduced) [periplasm] + ubiquinone-8 [cytosol] -> Periplasmic protein disulfide isomerase I (oxidized) [periplasm] + ubiquinol-8 [cytosol]
   Genes: EGCKKBID_04803 and EGCKKBID_02891

22. DsbA protein reoxidation reaction (anaerobic) (__Ecoli_panGEMs__DSBAO2)
   Periplasmic protein disulfide isomerase I (reduced) [periplasm] + menaquinone-8 [cytosol] -> Periplasmic protein disulfide isomerase I (oxidized) [periplasm] + menaquinol-8 [cytosol]
   Genes: EGCKKBID_04803 and EGCKKBID_02891

23. DsbD reductase (__Ecoli_panGEMs__DSBDR)
   Fused thiol:disulfide interchange protein (oxidized) + Reduced thioredoxin -> Fused thiol:disulfide interchange protein (reduced) + Oxidized thioredoxin  (cytosol)
   Genes: (EGCKKBID_01609 and EGCKKBID_03210) or (EGCKKBID_02793 and EGCKKBID_03210)

24. tellurite methyltransferase (TEO2M)
   (S)-S-adenosyl-L-methionine + tellurite -> S-adenosyl-L-homocysteine zwitterion + methanetelluronate(1-)  (cytosol)
   Genes: EGCKKBID_00405

25. glutathione peridoxase (GTHPi), EC 1.11.1.9
   2 glutathionate(1-) + hydrogen peroxide -> glutathione disulfide(2-) + 2 water  (cytosol)
   Genes: EGCKKBID_00621
   Rhea 16833

26. aconitate isomerase (spontaneous) (ACONIs), EC 5.3.3.7
   trans-aconitate(3-) <-> cis-aconitate(3-)  (cytosol)
   Genes: GAP
   Rhea 17265